Path2Models BMID000000141149: Pyruvate metabolism
Organism: Streptococcus pyogenes serotype M3 (strain ATCC BAA-595 / MGAS315)
32 reactions and 37 genes.
The model assigns no subsystems; reactions are grouped by the KEGG pathway of their KEGG reaction, so a group may be only a fragment of its pathway. Arrows are two-way because the pipeline did not curate directions.

reaction | equation | compartment | EC | gene rule | PMID
Acetyl-CoA:acetyl-CoA C-acetyltransferase | CoA + acetoacetyl-CoA(4-) <=> 2 acetyl-CoA(4-) | intracellular | 2.3.1.16, 2.3.1.9 | SpyM3_0108 or SpyM3_1378 | -
acetyl-CoA:enzyme N6-(dihydrolipoyl)lysine S-acetyltransferase | dihydrolipoylprotein + acetyl-CoA(4-) <=> CoA + [Dihydrolipoyllysine-residue acetyltransferase] S-acetyldihydrolipoyllysine | intracellular | 2.3.1.12 | SpyM3_0663 or SpyM3_0661 or SpyM3_0662 or SpyM3_0664 | -
R03270 | H(+) + [Dihydrolipoyllysine-residue acetyltransferase] S-acetyldihydrolipoyllysine + Thiamine diphosphate <=> 2-Hydroxyethyl-ThPP + Enzyme N6-(lipoyl)lysine | intracellular | 1.2.4.1 | SpyM3_0661 or SpyM3_0662 or SpyM3_0663 or SpyM3_0664 | -
pyruvate:thiamin diphosphate acetaldehydetransferase (decarboxylating) | H(+) + H(+) + pyruvate + Thiamine diphosphate <=> CO(2) + 2-Hydroxyethyl-ThPP | intracellular | 1.2.4.1, 2.2.1.6, 4.1.1.1 | SpyM3_0661 or SpyM3_0662 or SpyM3_0663 or SpyM3_0664 | -
phosphate:oxaloacetate carboxy-lyase (adding phosphate;phosphoenolpyruvate-forming) | H(+) + oxaloacetate + phosphate <=> CO(2) + H2O + phosphoenolpyruvate | intracellular | 4.1.1.31 | SpyM3_0430 | -
oxaloacetate carboxy-lyase (pyruvate-forming) | H(+) + oxaloacetate <=> CO(2) + pyruvate | intracellular | 1.1.1.38, 1.1.1.40, 4.1.1.-, 4.1.1.3 | SpyM3_0822 or SpyM3_0836 or MetaCyc_GJDL_883_MONOMER or MetaCyc_GJDL_897_MONOMER | -
(S)-malate:NAD+ oxidoreductase (decarboxylating) | NAD(+) + (S)-malate <=> NADH(2-) + CO(2) + pyruvate | intracellular | 1.1.1.38, 1.1.1.39, 1.1.1.40, 4.1.1.3 | SpyM3_0771 | -
(S)-Malate:NADP+ oxidoreductase(oxaloacetate-decarboxylating) | CO(2) + pyruvate + NADPH <=> NADP(+) + (S)-malate | intracellular | 1.1.1.38, 1.1.1.39, 1.1.1.40, 4.1.1.3 | SpyM3_0771 | -
(S)-Lactate:oxaloacetate oxidoreductase | pyruvate + (S)-malate <=> (S)-lactate + oxaloacetate | intracellular | 1.1.99.7 | SpyM3_0809 | -
(S)-Lactate:NAD+ oxidoreductase | H(+) + NADH(2-) + pyruvate <=> (S)-lactate + NAD(+) | intracellular | 1.1.1.27 | SpyM3_0809 or MetaCyc_GJDL_870_MONOMER | -
(S)-Lactate:ferricytochrome-c 2-oxidoreductase | 2 H(+) + pyruvate + 2 ferrocytochrome c <=> (S)-lactate + 2 ferricytochrome c | intracellular | 1.1.2.3 | SpyM3_0809 | -
enzyme N6-(dihydrolipoyl)lysine:NAD+ oxidoreductase | H(+) + NADH(2-) + Enzyme N6-(lipoyl)lysine <=> dihydrolipoylprotein + NAD(+) | intracellular | 1.8.1.4 | SpyM3_0664 or SpyM3_0661 or SpyM3_0662 or SpyM3_0663 | -
acetaldehyde:NAD+ oxidoreductase (CoA-acetylating) | H(+) + NADH(2-) + acetyl-CoA(4-) <=> CoA + acetaldehyde + NAD(+) | intracellular | 1.2.1.10 | SpyM3_0036 or MetaCyc_GJDL_70_MONOMER | -
(S)-malate:NAD+ oxidoreductase | H(+) + NADH(2-) + oxaloacetate <=> NAD(+) + (S)-malate | intracellular | 1.1.1.299, 1.1.1.37, 1.1.1.38 | MetaCyc_GJDL_870_MONOMER | -
(S)-malate hydro-lyase (fumarate-forming) | H2O + fumarate(2-) <=> (S)-malate | intracellular | 4.2.1.2 | MetaCyc_GJDL_64_MONOMER | -
(R)-Lactate:NAD+ oxidoreductase | H(+) + NADH(2-) + pyruvate <=> (R)-lactate + NAD(+) | intracellular | 1.1.1.28 | - | -
(R)-S-Lactoylglutathione hydrolase | H(+) + (R)-lactate + glutathione <=> (R)-S-lactoylglutathionate(1-) + H2O | intracellular | 3.1.2.6 | - | -
(R)-S-Lactoylglutathione methylglyoxal-lyase (isomerizing) | methylglyoxal + glutathione <=> (R)-S-lactoylglutathionate(1-) | intracellular | 4.4.1.5 | SpyM3_0359 or MetaCyc_GJDL_415_MONOMER | -
ATP:oxaloacetate carboxy-lyase (transphosphorylating;phosphoenolpyruvate-forming) | CO(2) + ADP + phosphoenolpyruvate <=> ATP + oxaloacetate | intracellular | 4.1.1.49 | SpyM3_0430 | -
GTP:oxaloacetate carboxy-lyase (adding GTP;phosphoenolpyruvate-forming) | H(+) + oxaloacetate + GTP <=> CO(2) + GDP(2-) + phosphoenolpyruvate | intracellular | 4.1.1.32 | SpyM3_0430 | -
pyruvate:ferredoxin 2-oxidoreductase (CoA-acetylating) | H(+) + CO(2) + reduced ferredoxin + acetyl-CoA(4-) <=> CoA + oxidized ferredoxin + pyruvate | intracellular | 1.2.7.-, 1.2.7.1 | SpyM3_0661 or SpyM3_0662 or SpyM3_0663 or SpyM3_0664 or SpyM3_1596 or SpyM3_1749 | -
ATP:pyruvate 2-O-phosphotransferase | pyruvate + ATP <=> H(+) + ADP + phosphoenolpyruvate | intracellular | 2.7.1.40 | SpyM3_0912 or SpyM3_0584 or MetaCyc_GJDL_973_MONOMER | -
NTP:pyruvate O2-phosphotransferase | pyruvate + ribonucleoside triphosphate <=> ribonucleoside diphosphate + phosphoenolpyruvate | intracellular | 2.7.1.40 | SpyM3_0912 | -
ITP:oxaloacetate carboxy-lyase (adding ITP; phosphoenolpyruvate-forming) | H(+) + CO(2) + phosphoenolpyruvate + IDP <=> ITP(3-) + oxaloacetate | intracellular | 4.1.1.32, 4.1.1.49 | SpyM3_0430 | -
Pyruvate:carbon-dioxide ligase (ADP-forming) | pyruvate + ATP + bicarbonate <=> H(+) + oxaloacetate + ADP + phosphate | intracellular | 6.4.1.1 | SpyM3_0822 or SpyM3_0836 or MetaCyc_GJDL_1594_MONOMER | -
ATP:pyruvate,water phosphotransferase | H2O + pyruvate + ATP <=> 2 H(+) + AMP + phosphoenolpyruvate + phosphate | intracellular | 2.7.9.2 | SpyM3_0912 | -
Acetyl-CoA:formate C-acetyltransferase | CoA + pyruvate <=> acetyl-CoA(4-) + formate | intracellular | 1.97.1.4, 2.3.1.54 | SpyM3_1596 or SpyM3_1749 or SpyM3_0661 or SpyM3_0662 or SpyM3_0663 or SpyM3_0664 or MetaCyc_GJDL_1671_MONOMER or MetaCyc_GJDL_1832_MONOMER | -
acetyl-CoA:phosphate acetyltransferase | CoA + acetyl phosphate(2-) <=> acetyl-CoA(4-) + phosphate | intracellular | 2.3.1.8 | SpyM3_0787 or MetaCyc_GJDL_848_MONOMER | -
Acetyl-CoA:carbon-dioxide ligase (ADP-forming) | H(+) + malonyl-CoA(5-) + ADP + phosphate <=> acetyl-CoA(4-) + ATP + bicarbonate | intracellular | 6.4.1.2 | SpyM3_1517 or SpyM3_1518 or SpyM3_1519 or SpyM3_1521 | -
ATP:acetate phosphotransferase | acetyl phosphate(2-) + ADP <=> acetate + ATP | intracellular | 2.7.2.1, 2.7.2.15 | SpyM3_0086 or MetaCyc_GJDL_136_MONOMER or MetaCyc_GJDL_1344_MONOMER | -
Acetyl phosphate phosphohydrolase | H2O + acetyl phosphate(2-) <=> H(+) + acetate + phosphate | intracellular | 3.6.1.7 | SpyM3_0257 | -
diphosphate:acetate phosphotransferase | acetyl phosphate(2-) + phosphate <=> diphosphate(3-) + acetate | intracellular | 2.7.2.12 | SpyM3_0086 | -

Genes: SpyM3_0661, SpyM3_0662, SpyM3_0663, SpyM3_0664, SpyM3_0809, MetaCyc_GJDL_870_MONOMER, SpyM3_0912, SpyM3_0584, MetaCyc_GJDL_973_MONOMER, SpyM3_0108, SpyM3_1378, SpyM3_0036, MetaCyc_GJDL_70_MONOMER, SpyM3_0787, MetaCyc_GJDL_848_MONOMER, SpyM3_0086, MetaCyc_GJDL_136_MONOMER, MetaCyc_GJDL_1344_MONOMER, SpyM3_0430, SpyM3_0359, MetaCyc_GJDL_415_MONOMER, SpyM3_0822, SpyM3_0836, MetaCyc_GJDL_883_MONOMER, MetaCyc_GJDL_897_MONOMER, SpyM3_0771, SpyM3_1596, SpyM3_1749, MetaCyc_GJDL_1671_MONOMER, MetaCyc_GJDL_1832_MONOMER, SpyM3_1517, SpyM3_1518, SpyM3_1519, SpyM3_1521, SpyM3_0257, MetaCyc_GJDL_1594_MONOMER, MetaCyc_GJDL_64_MONOMER